One subsystem of 2015_08_06_model (marichards/methanococcus), a genome-scale metabolic model of an organism or community that the file does not name: 7 reactions and 6 genes.

- L-Aspartate4-semialdehyde + Pyruvate → H + 2 H2O + Dihydrodipicolinate in the cytosol. L-Aspartate-4-semialdehyde hydro-lyase (adding pyruvate and (EC 4.2.1.52), encoded by mmp0576.
- H + NADPH + Dihydrodipicolinate → NADP + tetrahydrodipicolinate in the cytosol. 2,3,4,5-Tetrahydrodipicolinate:NADP+ oxidoreductase (EC 1.3.1.26), encoded by mmp0923.
- Acetyl-CoA + H2O + tetrahydrodipicolinate → CoA + L-2-Acetamido-6-oxopimelate in the cytosol. Acetyl-CoA:L-2,3,4,5-tetrahydrodipicolinate N2-acetyltransferase (EC 2.3.1.89), encoded by mmp0350.
- L-Glutamate + L-2-Acetamido-6-oxopimelate → 2-Oxoglutarate + N-acetyl-LL-2_6-diaminopimelate in the cytosol. Acetyl-L,L-diaminopimelate aminotransferase (EC 2.6.1.-), encoded by mmp1072.
- H2O + N-acetyl-LL-2_6-diaminopimelate → Acetate + LL-2_6-Diaminopimelate in the cytosol. N6-Acetyl-LL-2,6-diaminoheptanedioate amidohydrolase (EC 3.5.1.47), no gene assigned.
- LL-2_6-Diaminopimelate ⇌ meso-2_6-Diaminopimelate in the cytosol. LL-2,6-Diaminoheptanedioate 2-epimerase (EC 5.1.1.7), encoded by mmp0917.
- H + meso-2_6-Diaminopimelate → CO2 + L-Lysine in the cytosol. meso-2,6-Diaminoheptanedioate carboxy-lyase (EC 4.1.1.20), encoded by mmp1200.

Genes: mmp0917, mmp1200, mmp0576, mmp0350, mmp1072, mmp0923

Subsystem: Lysine Biosynthesis DAP Pathway